AGORA2 Enterococcus casseliflavus EC30: Terpenoid backbone biosynthesis
Organism: Enterococcus casseliflavus EC30
11 reactions and 4 genes.

- Glyceraldehyde 3-phosphate + H+ + Pyruvate → CO2 + 1-deoxy-D-xylulose 5-phosphate in the cytosol. 1-deoxy-D-xylulose 5-phosphate synthase (EC 4.1.3.37), no gene assigned.
- 1-deoxy-D-xylulose 5-phosphate + H+ + NADPH → 2-C-methyl-D-erythritol 4-phosphate + NADP+ in the cytosol. 1-deoxy-D-xylulose reductoisomerase (EC 1.1.1.267), no gene assigned.
- 2-C-methyl-D-erythritol 4-phosphate + CTP + H+ → 4-(cytidine 5-diphospho)-2-C-methyl-D-erythritol + Diphosphate in the cytosol. 2-C-methyl-D-erythritol 4-phosphate cytidylyltransferase (EC 2.7.7.60), no gene assigned.
- 4-(cytidine 5-diphospho)-2-C-methyl-D-erythritol + ATP → 2-phospho-4-(cytidine 5-diphospho)-2-C-methyl-D-erythritol + ADP + H+ in the cytosol. 4-(cytidine 5-diphospho)-2-C-methyl-D-erythritol kinase (EC 2.7.1.148), encoded by EGAG_RS14700.
- 2-phospho-4-(cytidine 5-diphospho)-2-C-methyl-D-erythritol → 2-C-methyl-D-erythritol 2,4-cyclodiphosphate + CMP in the cytosol. 2-C-methyl-D-erythritol 2,4-cyclodiphosphate synthase (EC 4.6.1.12), no gene assigned.
- 2-C-methyl-D-erythritol 2,4-cyclodiphosphate + NADH → 1-hydroxy-2-methyl-2-(E)-butenyl 4-diphosphate + H2O + NAD+ in the cytosol. 2C-methyl-D-erythritol 2,4 cyclodiphosphate dehydratase (EC 1.17.7.1), no gene assigned.
- 1-hydroxy-2-methyl-2-(E)-butenyl 4-diphosphate + H+ + NADH → Dimethylallyl diphosphate + H2O + NAD+ in the cytosol. 1-hydroxy-2-methyl-2-(E)-butenyl 4-diphosphate reductase (dmpp) (EC 1.17.1.2), no gene assigned.
- 2-trans,6-trans,10-trans-geranylgeranyl diphosphate(3-) + Isopentenyl diphosphate → all-trans-Pentaprenyl diphosphate + Diphosphate in the cytosol. geranylgeranyltranstransferase (EC 2.5.1.81), encoded by (EGAG_RS06060 or EGAG_RS14840) or EGAG_RS14845.
- Isopentenyl diphosphate + all-trans-Pentaprenyl diphosphate → all-trans-Hexaprenyl diphosphate + Diphosphate in the cytosol. trans-pentaprenyltranstransferase (EC 2.5.1.90), encoded by (EGAG_RS06060 or EGAG_RS14840) or EGAG_RS14845.
- all-trans-Hexaprenyl diphosphate + Isopentenyl diphosphate → all-trans-Heptaprenyl diphosphate + Diphosphate in the cytosol. trans-hexaprenyltranstransferase (EC 2.5.1.30), encoded by EGAG_RS14845 and (EGAG_RS14840 or EGAG_RS06060).
- all-trans-Heptaprenyl diphosphate + Isopentenyl diphosphate → all-trans-Octaprenyl diphosphate + Diphosphate in the cytosol. all-trans-Heptaprenyltransferase (EC 2.5.1.90), no gene assigned.

Genes: EGAG_RS14700, EGAG_RS06060, EGAG_RS14840, EGAG_RS14845